gapfilled_cpd00050_c0 (C-CoMP-STC/GEM-mit1002): Arginine and proline metabolism
Organism: an organism or community that the file does not name
29 reactions and 31 genes.
The model file names no subsystems; reactions are grouped by the subsystem or pathway that their identifiers have in BiGG, VMH, KEGG or MetaCyc, so a group may be only a fragment of its pathway.

- FAD + L-Proline <-> FADH2 + 1-Pyrroline-5-carboxylate in the cytosol. Proline dehydrogenase (EC 1.5.99.8), encoded by 617.
- NADP + L-Proline <-> NADPH + 2 H+ + 1-Pyrroline-5-carboxylate in the cytosol. L-Proline:NADP+ 5-oxidoreductase (EC 1.5.1.2), encoded by 2959.
- NAD + L-Proline <-> NADH + 2 H+ + 1-Pyrroline-5-carboxylate in the cytosol. L-Proline:NAD+ 5-oxidoreductase (EC 1.5.1.2), encoded by 2959.
- H2O + 4-Guanidinobutanamide -> NH3 + 4-Guanidinobutanoate in the cytosol. 4-Guanidinobutanamide amidohydrolase (EC 3.5.1.4), encoded by 3639.
- L-Arginine + H+ -> CO2 + Agmatine in the cytosol. L-arginine carboxy-lyase (agmatine-forming) (EC 4.1.1.19), encoded by 3784.
- H2O + Agmatine -> NH3 + N-Carbamoylputrescine in the cytosol. Agmatine iminohydrolase (EC 3.5.3.12), encoded by 3638.
- H2O + 2 H+ + N-Carbamoylputrescine -> CO2 + NH3 + Putrescine in the cytosol. N-Carbamoylputrescine amidohydrolase (EC 3.5.1.53), encoded by 3639.
- NADPH + H+ + Putrescine + L-Aspartate4-semialdehyde <-> H2O + NADP + (2S)-2-amino-5-[(3-aminopropyl)amino]pentanoate in the cytosol. carboxyspermidine:NADP+ oxidoreductase (EC 1.5.1.-, 1.5.1.43), encoded by 3004.
- H+ + (2S)-2-amino-5-[(3-aminopropyl)amino]pentanoate -> CO2 + Spermidine in the cytosol. carboxyspermidine carboxy-lyase (spermidine-forming) (EC 4.1.1.-, 4.1.1.96), encoded by 3005.
- 2-Oxoglutarate + Putrescine <-> L-Glutamate + 4-Aminobutanal in the cytosol. putrescine:2-oxoglutarate aminotransferase (EC 2.6.1.29, 2.6.1.82), no gene assigned.
- 2-Oxoglutarate + N2-Succinyl-L-ornithine <-> L-Glutamate + N-Succinyl-L-glutamate 5-semialdehyde in the cytosol. N2-succinyl-L-ornithine:2-oxoglutarate 5-aminotransferase (EC 2.6.1.13, 2.6.1.81), encoded by 421.
- ATP + L-Glutamate -> ADP + L-Glutamyl 5-phosphate in the cytosol. ATP:L-glutamate 5-phosphotransferase (EC 2.7.2.11), encoded by 1806 or 3935.
- NADPH + H+ + L-Glutamyl 5-phosphate -> NADP + Phosphate + L-Glutamate5-semialdehyde in the cytosol. L-glutamate-5-semialdehyde:NADP+ 5-oxidoreductase (phosphorylating) (EC 1.2.1.41), encoded by 1807.
- H2O + NAD + L-Glutamate5-semialdehyde -> NADH + L-Glutamate + 2 H+ in the cytosol. L-Glutamate 5-semialdehyde:NAD+ oxidoreductase (EC 1.2.1.88, 1.5.1.12), encoded by 3658 or 617.
- Acetyl-CoA + L-Glutamate -> CoA + H+ + N-Acetyl-L-glutamate in the cytosol. Acetyl-CoA:L-glutamate N-acetyltransferase (EC 2.3.1.1), encoded by 452 or 967 or 3042 or 2496 or 3904 or 2461 or 1352.
- ATP + N-Acetyl-L-glutamate <-> ADP + n-acetylglutamyl-phosphate in the cytosol. ATP:N-acetyl-L-glutamate 5-phosphotransferase (EC 2.7.2.8), encoded by 456.
- NADPH + H+ + n-acetylglutamyl-phosphate -> NADP + Phosphate + 2-Acetamido-5-oxopentanoate in the cytosol. N-acetyl-L-glutamate-5-semialdehyde:NADP+ 5-oxidoreductase (phosphrylating) (EC 1.2.1.38), encoded by 457.
- H2O + N-Succinyl-L-glutamate <-> L-Glutamate + Succinate in the cytosol. N-succinyl-L-glutamate amidohydrolase (EC 3.5.1.96), encoded by 1475.
- 2-Oxoglutarate + Ornithine <-> L-Glutamate + L-Glutamate5-semialdehyde in the cytosol. L-Ornithine:2-oxo-acid aminotransferase (EC 2.6.1.13), no gene assigned.
- L-Glutamate5-semialdehyde -> H2O + H+ + 1-Pyrroline-5-carboxylate in the cytosol. L-glutamate 5-semialdehyde dehydratase (spontaneous), no gene assigned.
- H2O + NAD + N-Succinyl-L-glutamate 5-semialdehyde -> NADH + 2 H+ + N-Succinyl-L-glutamate in the cytosol. N-succinyl-L-glutamate 5-semialdehyde:NAD+ oxidoreductase (EC 1.2.1.-, 1.2.1.71), encoded by 419.
- H2O + NADP + 4-Aminobutanal -> NADPH + 2 H+ + GABA in the cytosol. 4-Aminobutyraldehyde:NAD+ oxidoreductase (EC 1.2.1.3), encoded by 517 or 3212.
- H2O + NAD + 4-Aminobutanal -> NADH + 2 H+ + GABA in the cytosol. 4-aminobutanal:NAD+ 1-oxidoreductase (EC 1.2.1.-, 1.2.1.19, 1.2.1.3), encoded by 517 or 3212.
- L-Arginine + Succinyl-CoA -> CoA + H+ + N2-Succinyl-L-arginine in the cytosol. succinyl-CoA:L-arginine N2-succinyltransferase (EC 2.3.1.109), encoded by 2414 or 420.
- 2 H2O + 2 H+ + N2-Succinyl-L-arginine -> CO2 + 2 NH3 + N2-Succinyl-L-ornithine in the cytosol. N2-succinyl-L-arginine iminohydrolase (decarboxylating) (EC 2.6.1.69, 3.5.3.23), encoded by 1636.
- H2O + 3 H+ + Allophanate -> 2 CO2 + 2 NH3 in the cytosol. Urea-1-carboxylate amidohydrolase (EC 3.5.1.54), encoded by 2213 and 2212.
- Ornithine + Carbamoylphosphate -> Phosphate + H+ + Citrulline in the cytosol. Carbamoyl-phosphate:L-ornithine carbamoyltransferase (EC 2.1.3.3), encoded by 455.
- H2O + O2 + gamma-L-Glutamylputrescine -> NH3 + H2O2 + gamma-glutamyl-gamma-butyraldehyde in the cytosol. rxn05124 (EC 1.4.3.-, 1.4.3.M3), no gene assigned.
- Ornithine + H+ -> CO2 + Putrescine in the cytosol. L-ornithine carboxy-lyase (putrescine-forming) (EC 4.1.1.17), no gene assigned.

Genes: 421, 1806, 3935, 452, 967, 3042, 2496, 3904, 2461, 1352, 617, 3639, 3784, 2414, 420, 456, 2959, 419, 1475, 517, 3212, 1636, 1807, 457, 3658, 2213, 2212, 3638, 455, 3005, 3004